akk_GCF_026072915.1 (Zhangjyfree/fast-mic-manuscript): pyrimidine deoxyribonucleotide phosphorylation
Organism: an organism or community that the file does not name
8 reactions and 2 genes.

- ADP + 2'-Deoxy-5-hydroxymethylcytidine-5'-diphosphate <=> H+ + ATP + 5-Hydroxymethyldeoxycytidylate in the cytosol. ATP:5-hydroxymethyldeoxycytidylate phosphotransferase (EC 2.7.4.12, 2.7.4.13, 2.7.4.9), encoded by NZ_AP025943_1_2260.
- H+ + ATP + UMP <=> ADP + UDP in the cytosol. ATP:UMP phosphotransferase (EC 2.7.4.22, 2.7.4.14), encoded by NZ_AP025943_1_433.
- H+ + ATP + CMP => ADP + CDP in the cytosol. ATP:CMP phosphotransferase (EC 2.7.4.22, 2.7.4.14), encoded by NZ_AP025943_1_433.
- H+ + ATP + dCMP <=> ADP + dCDP in the cytosol. ATP:dCMP phosphotransferase (EC 2.7.4.22, 2.7.4.14), encoded by NZ_AP025943_1_433.
- H+ + ATP + dGMP <=> ADP + dGDP in the cytosol. ATP:(d)GMP phosphotransferase (EC 2.7.4.12, 2.7.4.13, 2.7.4.9), encoded by NZ_AP025943_1_2260.
- H+ + ATP + dTMP <=> ADP + dTDP in the cytosol. ATP:dTMP phosphotransferase (EC 2.7.4.12, 2.7.4.13, 2.7.4.9), encoded by NZ_AP025943_1_2260.
- H+ + ATP + dUMP <=> ADP + dUDP in the cytosol. ATP:dUMP phosphotransferase (EC 2.7.4.12, 2.7.4.13, 2.7.4.9), encoded by NZ_AP025943_1_2260.
- ATP + Deoxynucleoside phosphate <=> ADP + Deoxynucleoside diphosphate in the cytosol. ATP:deoxynucleoside-phosphate phosphotransferase (EC 2.7.4.12, 2.7.4.13, 2.7.4.9), encoded by NZ_AP025943_1_2260.